SRR9220657.asm1 (Gibbons-Lab/2021_microbiome_course_data): Valine, leucine, and isoleucine metabolism
Organism: an organism or community that the file does not name
21 reactions and 29 genes.
The model file names no subsystems; reactions are grouped by the subsystem or pathway that their identifiers have in BiGG, VMH, KEGG or MetaCyc, so a group may be only a fragment of its pathway.

1. L 3 aminoisobutyrate transaminase
   L-Alanine + (S)-Methylmalonate semialdehyde ⇌ L-3-Amino-isobutanoate + Pyruvate  (cytosol)
   Genes: k141_30_32

2. 2-aceto-2-hydroxybutanoate synthase, EC 2.2.1.6
   2-Oxobutanoate + H+ + Pyruvate → (S)-2-Aceto-2-hydroxybutanoate + CO2  (cytosol)
   Genes: k141_117_243 or k141_117_244 or k141_121_76 or k141_151_109 or (k141_117_243 and k141_117_244) or (k141_117_244 and k141_121_76) or (k141_117_244 and k141_151_109) or (k141_117_244 and k141_189_76) or (k141_121_75 and k141_121_76) or (k141_89_7 and k141_89_8)
   Rhea 27654, 27655; KEGG R08648; MetaNetX MNXR95260

3. Ketol-acid reductoisomerase (2-Acetolactate), EC 1.1.1.86
   (S)-2-Aceto-2-hydroxybutanoate + H+ + Nicotinamide adenine dinucleotide phosphate - reduced ⇌ (R)-2,3-Dihydroxy-3-methylpentanoate + Nicotinamide adenine dinucleotide phosphate  (cytosol)
   Genes: k141_121_70
   Rhea 13493, 13494; MetaNetX MNXR100902

4. Dihydroxy-acid dehydratase (2,3-dihydroxy-3-methylpentanoate), EC 4.2.1.9
   (R)-2,3-Dihydroxy-3-methylpentanoate → (S)-3-Methyl-2-oxopentanoate + H2O  (cytosol)
   Genes: k141_121_73 or k141_183_243
   Rhea 27694, 27695; KEGG R05070; MetaNetX MNXR97359

5. Isoleucine transaminase, EC 2.6.1.42
   2-Oxoglutarate + L-Isoleucine ⇌ (S)-3-Methyl-2-oxopentanoate + L-Glutamate  (cytosol)
   Genes: k141_121_74 or k141_75_1
   Rhea 24801, 24802; KEGG R02199; MetaNetX MNXR96228

6. Leucine transaminase, EC 2.6.1.42, 2.6.1.6, 2.6.1.67
   2-Oxoglutarate + L-Leucine ⇌ 4-Methyl-2-oxopentanoate + L-Glutamate  (cytosol)
   Genes: k141_121_74 or k141_75_1
   Rhea 18321, 18322; KEGG R01090; MetaNetX MNXR96229

7. Leucine transaminase (irreversible), EC 2.6.1.42, 2.6.1.6, 2.6.1.67
   4-Methyl-2-oxopentanoate + L-Glutamate → 2-Oxoglutarate + L-Leucine  (cytosol)
   Genes: k141_121_74 or k141_94_48
   Rhea 18321, 18322; KEGG R01090; MetaNetX MNXR96229

8. Valine transaminase, EC 2.6.1.42, 2.6.1.6
   2-Oxoglutarate + L-Valine ⇌ 3-Methyl-2-oxobutanoate + L-Glutamate  (cytosol)
   Genes: k141_121_74 or k141_75_1
   Rhea 24813, 24814; KEGG R01214; MetaNetX MNXR96230

9. 2-isopropylmalate synthase, EC 2.3.3.13
   3-Methyl-2-oxobutanoate + Acetyl-CoA + H2O → 3-Carboxy-3-hydroxy-4-methylpentanoate + Coenzyme A + H+  (cytosol)
   Genes: k141_117_241
   Rhea 21524, 21525; KEGG R01213; MetaNetX MNXR100879

10. 2-isopropylmalate hydratase, EC 4.2.1.33
   2-Isopropylmaleate + H2O ⇌ 3-Carboxy-3-hydroxy-4-methylpentanoate  (cytosol)
   Genes: k141_117_238 or k141_117_239 or (k141_117_238 and k141_117_239)
   Rhea 16293, 16294; KEGG R03968; MetaNetX MNXR100826

11. Valine-pyruvate aminotransferase, EC 2.6.1.66
   3-Methyl-2-oxobutanoate + L-Alanine ⇌ Pyruvate + L-Valine  (cytosol)
   Genes: k141_122_27
   Rhea 22912, 22913; KEGG R01215; MetaNetX MNXR105217

12. Acetolactate synthase, EC 2.2.1.6
   H+ + 2 Pyruvate → (S)-2-Acetolactate + CO2  (cytosol)
   Genes: k141_117_243 or k141_117_244 or k141_121_72 or k141_121_76 or k141_151_109 or (k141_117_243 and k141_117_244) or (k141_117_244 and k141_121_76) or (k141_117_244 and k141_189_76) or (k141_121_75 and k141_121_76) or (k141_89_7 and k141_89_8)
   Rhea 25249, 25250; KEGG R00226; MetaNetX MNXR95271

13. Ketol-acid reductoisomerase (2,3-dihydroxy-3-methylbutanoate), EC 1.1.1.383, 1.1.1.86
   (R)-2,3-Dihydroxy-3-methylbutanoate + Nicotinamide adenine dinucleotide phosphate ⇌ (S)-2-Acetolactate + H+ + Nicotinamide adenine dinucleotide phosphate - reduced  (cytosol)
   Genes: k141_121_70
   Rhea 22068, 22069; KEGG R04439; MetaNetX MNXR97523

14. Dihydroxy-acid dehydratase (2,3-dihydroxy-3-methylbutanoate), EC 4.2.1.9
   (R)-2,3-Dihydroxy-3-methylbutanoate → 3-Methyl-2-oxobutanoate + H2O  (cytosol)
   Genes: k141_121_73 or k141_183_243
   Rhea 24809, 24810; KEGG R04441; MetaNetX MNXR97358

15. IBHH
   2 methylbutyraldehyde + Nicotinamide adenine dinucleotide - reduced ⇌ H+ + Isobutanol + Nicotinamide adenine dinucleotide  (cytosol)
   Genes: k141_122_45 or k141_6_20

16. 3-isopropylmalate dehydrogenase, EC 1.1.1.85
   3-Carboxy-2-hydroxy-4-methylpentanoate + Nicotinamide adenine dinucleotide → 3-Carboxy-4-methyl-2-oxopentanoate + H+ + Nicotinamide adenine dinucleotide - reduced  (cytosol)
   Genes: k141_117_240 or k141_183_187 or k141_22_14
   Rhea 10892, 10893; KEGG R04426; MetaNetX MNXR100878

17. 2-Oxo-4-methyl-3-carboxypentanoate decarboxylation, EC 1.1.1.85
   3-Carboxy-4-methyl-2-oxopentanoate + H+ → 4-Methyl-2-oxopentanoate + CO2  (cytosol)
   Genes: k141_117_240 or k141_22_14 (can also be spontaneous)
   Rhea 25078, 25079; KEGG R01652; MetaNetX MNXR102180

18. 3-isopropylmalate dehydratase, EC 4.2.1.33
   3-Carboxy-2-hydroxy-4-methylpentanoate ⇌ 2-Isopropylmaleate + H2O  (cytosol)
   Genes: k141_117_238 or k141_117_239 or (k141_117_238 and k141_117_239)
   Rhea 10676, 10677; KEGG R04001; MetaNetX MNXR100827

19. Isovaleryl CoA synthetase
   3-Methylbutanoic acid + ATP + Coenzyme A → AMP + Isovaleryl-CoA + Diphosphate  (cytosol)
   Genes: k141_183_91

20. L-threonine deaminase, EC 4.3.1.19
   L-Threonine → 2-Oxobutanoate + Ammonium  (cytosol)
   Genes: k141_100_104 or k141_117_243 or k141_117_244 or k141_121_72 or k141_183_202 or k141_88_201
   Rhea 22108, 22109; KEGG R00996; MetaNetX MNXR104714

21. Isoleucine biosynthesi step i
   2-Oxobutanoate + Hydroxy ethyl Thiamin diphosphate → (S)-2-Aceto-2-hydroxybutanoate + Thiamine diphosphate  (cytosol)
   Genes: (k141_117_243 and k141_117_244) or (k141_121_75 and k141_121_76) or (k141_89_7 and k141_89_8)
   MetaNetX MNXR105294

Genes: k141_30_32, k141_117_243, k141_117_244, k141_121_76, k141_151_109, k141_189_76, k141_121_75, k141_89_7, k141_89_8, k141_121_72, k141_121_73, k141_183_243, k141_122_45, k141_6_20, k141_121_74, k141_75_1, k141_117_240, k141_183_187, k141_22_14, k141_117_238, k141_117_239, k141_117_241, k141_183_91, k141_121_70, k141_94_48, k141_100_104, k141_183_202, k141_88_201, k141_122_27